Sulfur metabolism in Listeria monocytogenes Finland 1998
Subsystem of Path2Models BMID000000142673, a genome-scale metabolic model of Listeria monocytogenes Finland 1998. It holds 3 reactions and 3 genes.
The model assigns no subsystems; reactions are grouped by the KEGG pathway of their KEGG reaction, so a group may be only a fragment of its pathway. Arrows are two-way because the pipeline did not curate directions.

- acetate + L-cysteine zwitterion <-> O-acetyl-L-serine zwitterion + hydrogen sulfide in the intracellular. O3-acetyl-L-serine:hydrogen-sulfide 2-amino-2-carboxyethyltransferase (EC 2.5.1.47, 2.5.1.49, 2.5.1.65, 4.2.99.8), encoded by LMLG_2361.
- CoA + O-acetyl-L-serine zwitterion <-> acetyl-CoA(4-) + L-serine in the intracellular. acetyl-CoA:L-serine O-acetyltransferase (EC 2.3.1.30), encoded by LMLG_2934.
- O-succinyl-L-homoserinate(1-) + hydrogen sulfide <-> homocysteine zwitterion + succinate(2-) in the intracellular. O4-succinyl-L-homoserine:hydrogen sulfide S-(3-amino-3-carboxypropyl)transferase (EC 2.5.1.-, 2.5.1.48, 4.2.99.9), encoded by LMLG_1205.